Efferocytosis - Brucella abortus BDW
KEGG pathway babb04148
Organism: Brucella abortus BDW (Prokaryotes > Bacteria > Alphaproteobacteria > Brucella)
Derived from the reference map by orthology, which does not show that the pathway is active here.
Class: Cellular Processes > Transport and catabolism

## Genes
  rocF (DK48_2363): arginase [K01476; EC 3.5.3.1]
  DK48_2596: hypothetical protein [K01581; EC 4.1.1.17]
  petA (DK48_603): ubiquinol-cytochrome c reductase, iron-sulfur subunit [K00411; EC 7.1.1.8]
